Leptolyngbya_sp.O-77 (paromita98/RECONSTRUCTION-OF-GENOME-SCALE-METABOLIC-MODEL): violaxanthin, antheraxanthin and zeaxanthin interconversion
Organism: an organism or community that the file does not name
4 reactions and 1 gene.

1. zeaxanthin,NADH:oxygen oxidoreductase, EC 1.14.15.21, 1.14.13.90
   H+ + O2 + NADH + Zeaxanthin -> H2O + NAD + Antheraxanthin  (cytosol)
   Genes: NZ_AP017367_1_4635657_4636745

2. zeaxanthin,NADH:oxygen oxidoreductase, EC 1.14.15.21, 1.14.13.90
   H+ + O2 + NADH + Antheraxanthin -> H2O + NAD + Violaxanthin  (cytosol)
   Genes: NZ_AP017367_1_4635657_4636745

3. zeaxanthin,NAD(P)H:oxygen oxidoreductase, EC 1.14.15.21, 1.14.13.90
   H+ + O2 + NADPH + Antheraxanthin -> H2O + NADP + Violaxanthin  (cytosol)
   Genes: NZ_AP017367_1_4635657_4636745

4. zeaxanthin,NADPH:oxygen oxidoreductase, EC 1.14.15.21, 1.14.13.90
   H+ + O2 + NADPH + Zeaxanthin -> H2O + NADP + Antheraxanthin  (cytosol)
   Genes: NZ_AP017367_1_4635657_4636745